AGORA2 Streptococcus agalactiae LMG 15091: Exchange/demand reaction
Organism: Streptococcus agalactiae LMG 15091
462 reactions and 114 genes.

1. Demand for ATP, Cytosolic (DM_atp_c_)
   ATP + H2O → ADP + H+ + phosphate  (cytosol)

2. DNA replication (dreplication)
   → DNA replication  (cytosol)
   Genes: SAG0087_RS112115 and SAG0087_RS113135 and SAG0087_RS117550 and SAG0087_RS119895 and SAG0087_RS118945 and unknown gene and (SAG0087_RS112740 or SAG0087_RS120700 or SAG0087_RS113960) and unknown gene and (SAG0087_RS116815 or SAG0087_RS112495) and SAG0087_RS114515 and SAG0087_RS117250 and SAG0087_RS111345 and SAG0087_RS117350 and SAG0087_RS118940 and SAG0087_RS111275 and SAG0087_RS114395 and SAG0087_RS114520 and SAG0087_RS119460 and SAG0087_RS115810 and SAG0087_RS111900 and SAG0087_RS112210 and SAG0087_RS117020 and SAG0087_RS111280

3. Protein biosynthesis (pbiosynthesis)
   → Protein biosynthesis  (cytosol)
   Genes: SAG0087_RS113345 and SAG0087_RS115030 and SAG0087_RS1000000121695 and SAG0087_RS113690 and SAG0087_RS120815 and SAG0087_RS118740 and SAG0087_RS115745 and SAG0087_RS120780 and SAG0087_RS119990 and SAG0087_RS117970 and SAG0087_RS113965 and SAG0087_RS115990 and SAG0087_RS118230 and SAG0087_RS120455 and SAG0087_RS118490 and SAG0087_RS115020 and SAG0087_RS119720 and SAG0087_RS115005 and SAG0087_RS117910 and SAG0087_RS118885 and unknown gene and SAG0087_RS115040 and SAG0087_RS113530 and SAG0087_RS113695 and SAG0087_RS113525 and SAG0087_RS114985 and SAG0087_RS115080 and (SAG0087_RS115025 or SAG0087_RS113770) and SAG0087_RS114960 and SAG0087_RS112165 and SAG0087_RS113575 and SAG0087_RS119525 and SAG0087_RS118485 and SAG0087_RS117440 and SAG0087_RS113130 and SAG0087_RS115015 and SAG0087_RS114990 and SAG0087_RS115090 and SAG0087_RS112600 and SAG0087_RS120425 and SAG0087_RS119315 and SAG0087_RS113955 and SAG0087_RS118480 and SAG0087_RS117725 and SAG0087_RS115055 and SAG0087_RS121025 and SAG0087_RS118755 and SAG0087_RS120500 and SAG0087_RS114155 and SAG0087_RS114975 and SAG0087_RS115035 and SAG0087_RS115075 and SAG0087_RS114970 and SAG0087_RS115045 and SAG0087_RS120785 and SAG0087_RS117160 and SAG0087_RS117920 and SAG0087_RS120370 and SAG0087_RS114995 and SAG0087_RS114980 and (SAG0087_RS1000000121420 or SAG0087_RS1000000121615 or SAG0087_RS118495) and SAG0087_RS117155 and SAG0087_RS115000 and SAG0087_RS120185 and SAG0087_RS119385 and SAG0087_RS113355 and SAG0087_RS115010 and SAG0087_RS114150 and SAG0087_RS120840 and SAG0087_RS118235 and SAG0087_RS114955 and SAG0087_RS114965 and SAG0087_RS115050 and SAG0087_RS114160 and SAG0087_RS118995 and SAG0087_RS116405 and SAG0087_RS118460

4. RNA transcription (rtranscription)
   → RNA transcription  (cytosol)
   Genes: SAG0087_RS112490 and SAG0087_RS115085 and SAG0087_RS121015 and SAG0087_RS112855 and SAG0087_RS121010 and unknown gene and SAG0087_RS115790 and SAG0087_RS118000 and SAG0087_RS115785 and SAG0087_RS118060 and SAG0087_RS115805 and unknown gene and SAG0087_RS113000

Boundary reactions, cytosol, leaves the system: 5-deoxyribose; 5-Methylthio-D-ribose; Hydroquinone; Sodium; Biotin; 5-Deoxyadenosine; KDO(2)-lipid IV(A) with laurate; teichuronic acid (GlcA + GalNac, 45 repeating unit).

Boundary reactions, cytosol, both ways: 4,5-dihydroxy-2,3-pentanedione; Produced biomass; Peptidoglycan polymer (n-1 subunits); Sulfur.

Boundary reactions, extracellular space, both ways: 1-hydroxy S-ibuprofen; 1-hydroxy S-ibuprofen-glucuronide; 1-OH-midazolam-glucuronide; 1-OH-midazolam; meso-2,6-Diaminoheptanedioate; 2-hydroxy-atorvastatin-acid / ortho-hydroxy-atorvastatin acid; 2-hydroxy-atorvastatin-acyl-glucuronide; 2-hydroxy-atorvastatin-lactone / ortho-hydroxy-atorvastatin lactone; 2-hydroxy-atorvastatin-lactone-glucuronide; 2-hydroxy-S-ibuprofen; 2-hydroxy S-ibuprofen-glucuronide; 2-Hydroxycarbamazepine; 2-Hydroxy Carbamazepine Glucuronide; 2-Hydroxymetronidazole; 2-Hydroxymetronidazole Glucuronide; 3-hydroxy S-ibuprofen; 3-hydroxy S-ibuprofen-glucuronide; 3-methoxy-acetaminophen; 3-Hydroxycarbamazepine; 3-Hydroxy Carbamazepine Glucuronide; 3-Hydroxydesloratadine; 3-Hydroxydesloratadine Glucuronide; 3-Hydroxy N-Desethylamiodarone (3-Hydroxy_MDEA) (M8); 3-Hydroxy N-Desethylamiodarone Glucuronide (3-Hydroxy_MDEA_Glc) (M15); 3-Hydroxymorphinan; 3-Hydroxymorphinan O-Glucuronide; 4-Amino-5-hydroxymethyl-2-methylpyrimidine; 4-Dehydroxytempol; 4-Dehydroxytempol 1-O-Glucuronide; 4-OH-midazolam-glucuronide; 4-Hydroxydiclofenac; 4-Hydroxydiclofenac Glucuronide; 4-Hydroxybenzyl Ketoprofen; 4-Hydroxybenzyl Ketoprofen Glucuronide; 4-Hydroxy Levamisole (M1); 4-Hydroxy Levamisole Glucuronide; 4-Hydroxymethamphetamine; 4-Hydroxymethamphetamine Glucuronide; 4-Hydroxypropanolol; 4-Hydroxypropranolol Glucuronide; 4-Hydroxytriazolam; 4-Hydroxy Triazolam Glucuronide; 4-Hydroxyvoriconazole; 4-Hydroxyvoriconazole Glucuronide; 4-OH-midazolam; 5-Hydroxy-Sulfapyridine; 5-Hydroxy-Sulfapyridine-O-Glucuronide; 5-hydroxy-fluvastatin; 5-hydroxy-fluvastatin-glucuronide; 6-beta-OH-gliclazide; 6-beta-OH-gliclazide-glucuronide; 6-hydroxy-fluvastatin; 6-hydroxy-fluvastatin-glucuronide; 7-beta-OH-gliclazide; 7-beta-OH-gliclazide-glucuronide; 7-hydroxy-Efavirenz; 7-hydroxy-Efavirenz Glucuronide; 8,14-Dihydroxyefavirenz; 8,14-Dihydroxyefavirenz Glucuronide; 8-hydroxy-Efavirenz; 8-hydroxy-Efavirenz Glucuronide; N-Hydroxylated Phenacetin; N-Hydroxylated Phenacetin Glucuronide; R-6-Hydroxywarfarin; R-6-Hydroxywarfarin Glucuronate; R-7-Hydroxywarfarin; R-7-Hydroxy Warfarin Glucuronate; R-8-Hydroxywarfarin; R-8-Hydroxywarfarin Glucuronate; S-4-Hydroxywarfarin; S-4-Hydroxywarfarin Glucuronate; S-6-Hydroxywarfarin; S-6-Hydroxywarfarin Glucuronate; Acetate; Acetyl 4-Aminobenzoylglycine; Acetyl 4-Aminobenzoylglycine Glucuronide; Acetaldehyde; N-acetyl-D-glucosamine; acetaminophen/ paracetamol; Acetaminophen Glucuronide; Acetaminophen glucuronide; N-acetylneuraminate; (R)-Acetoin; Adenine; Adenosylcobalamin; L-alanine; L-alanyl-L-aspartate; L-alanyl-L-glutamine; L-alanyl-L-glutamate; L-alanylglycine; L-alanyl-L-histidine; L-alanyl-L-leucine; L-alanyl-L-threonine; 4-Hydroxyalprazolam; 4-Hydroxyalprazolam Glucuronide; Alpha-Hydroxyalprazolam; Alpha-Hydroxyalprazolam Glucuronide; Desmethylalfentanil (AM14); Desmethylalfentanil Glucuronide (AM14 Glucuronide); AM1c (cyclosporine); AM1c-glucuronide (cyclosporine); N-(4-Hydroxyphenyl)Propanamide (AM5); N-(4-Hydroxyphenyl)Propanamide Glucuronide (AM5 Glucuronide); Desmethylnoralfentanil (AM6); Desmethylnoralfentanil Glucuronide (AM6 Glucuronide); Amiodarone; Carboxylamiodarone (M12); Carboxylamiodarone Glucuronide (M19); Amiodarone Glucuronide (M16); 4-Aminobenzoylglycine; 4-Aminobenzoylglycine Glucuronide; Oxidation Product Of M3 M6; Amantadine M6 Glucuronide; L-arabinose; Arbutin; L-arginine; Arsenobetaine; L-aspartate; atorvastatin-acid; atorvastatin-acyl-glucuronide / G2; atorvastatin-ether-glucuronide -G1; atorvastatin-lactone; atorvastatin-lactone-ether-glucuronide / G3; (Bis-(P-Hydroxyphenyl)-Pyridyl-2-Methane; Bis-(P-Hydroxy-Phenyl)-Pyridyl-2-Methane Glucuronide; BILR 355; BILR M10; BILR M12; BILR M14; BILR M15; BILR M16; BILR M7; Bosentan; Bosentan Glucuronide; Biotin; benzoate; Benzoic Acid Glucuronide; calcium(2+); S-carboxy ibuprofen; S-carboxy ibuprofen glucuronide; Carbamazepine; Carbamazepine Glucuronide; Cadmium; CD6168; CD6168 Glucuronide; cellobiose; L-cysteinylglycine; Chloramphenicol; Chloramphenicol 3-Glucuronide; Choline.

Boundary reactions, extracellular space, both ways: Choline sulfate; Citrate; Chloride; Celecoxib; Carboxycelecoxib; Carboxycelecoxib Glucuronide; Celecoxib Glucuronide; Clopidogrel Carboxylic Acid; Clopidogrel Acyl-Beta-D-Glucuronide; Carbon dioxide; Co2+; L-Carnitine; cerivastatin-M1; cerivastatin-M23; crotonobetaine; Cu2+; cerivastatin-M1-glucuronide; cerivastatin-M23-glucuronide; L-cysteine; Deaminated Amiodarone (M5); Deaminated Amiodarone Glucuronide (M14); Diclofenac; Diclofenac Acyl Glucuronide; Di-N-Desethylamiodarone (DDEA); Di-N-Desethylamiodarone Glucuronide Conjugate (DDEA_Glc); Desmethylastemizole; Desmethylastemozole Glucuronide; Gemcitabine; 2,2-Difluorodeoxyuridine; 1,4-Dihydroxy-2-naphthoate; Diacetyl; Digoxin; Digoxin 16-Glucuronide; Deleobuvir; Deleobuvir Glucuronide; 5-O-Desmethyl Donepezil; 6-O-Desmethyldonepezil; Donepezil Metabolite M11; Donepezil Metabolite M12; Donepezil Metabolite M13; Donepezil Metabolite M14; Donepezil Metabolite M9; Etravarine Dihydroxylated (M4, M5, M6); Etravarine Dihydroxylated Glucuronide; Dihydroxyvoriconazole; Dihydroxyvoriconazole Glucuronide; 2-deoxy-D-ribose; Dextrorphan; Dextrorphan O-Glucuronide; Efavirenz; Efavirenz Glucuronide; Eltrombopag; Eltrombopag Glucuronide (M2); Eltrombopag M3 (Glucuronide Conjugate); Eltrombopag M4 (Glucuronide Conjugate); Estradiol c; Estriol c; Estrone cytosol; Ethanol; Ezetimibe; Ezetimibe Glucuronide; Fe2+; Fe3+; Ferrichrome; Folate; Formate; D-Fructose; fluvastatin; fluvstatin-glucuronide; des-isopropyl-dihydro-fluvastatin-tetranor; des-isopropyl-dihydro-fluvastatin-tetranor-glucuronide; D-Galactose; galactitol; D-Glucosamine; gamma-butyrobetaine; glycolaldehyde; glucuronide-conjugate of 3-methoxy-acetaminophen; D-glucose; D-glucuronate; L-glutamine; Galantamine; Galantamine Glucuronide; L-glutamate; Glycine; Glycyl-L-asparagine; Glycyl-L-aspartate; glycine betaine; Glycerol; Glycerol 3-phosphate; Gly-Cys; Glycyl-L-glutamine; Glycyl-L-glutamate; Glycylleucine; Glycyl-L-methionine; Glycylphenylalanine; Glycylproline; Glycyl-L-tyrosine; Gemfibrozil; Gemfibrozil 1-O-Beta-Glucuronide; Gemfibrozil M1 (4-Ring Hydroxylated Metabolite); Gemfibrozil M2 (Benzyl Alcohol Metabolite); Gemfibrozil M3 (Benzoic Acid Metabolite); M3 Glucuronide; M2 Glucuronide; M1 Glucuronide; glucuronide-thiomethyl-acetaminophen conjugate; proton; Water; Hydrogen sulfide; L-histidine; Hesperetin; Hesperetin 3,7-Diglucuronide; Hesperetin 3-O-Glucuronide (Aglycone Of Hesperidin); Hesperetin 3-O-Sulfate; Hesperetin 3-O-Glucuronide 7-Sulfate; Hesperetin 7-O-Glucuronide (Aglycone Of Hesperidin); Hesperetin 7-O-Sulfate; Hesperetin 7-O-Glucuronide 3-Sulfate; ibuprofen-S; ibuprofen acyl glucuronide; L-isoleucine; Indomethacin; Indomethacin Glucuronide; Indinavir; Indanyl Glucuronide M1; Isosorbide 5-Mononitrate; Isosorbide 5-Mononitrate 2-Beta-D-Glucuronide; potassium; Ketoprofen (2-(3-Benzoylphenyl)Propionic Acid); Ketoprofen Glucuronide; D-lactate; L-lactate; L-leucine; Losartan-E3174/ losartan-M6; Losartan; Losartan-N1-glucuronide; Losartan-M4 (glucuronide derivative); Losartan-N2-glucuronide / Losartan-M7; L-lysine; Maltose; Maltohexaose; maltotriose; D-Mannose; Midazolam; Midazolam Glucuronide; Midazolam-Glucuronide; D-Methionine; L-methionine; L-methionyl-L-alanine; L-methionine-R-sulfoxide.

Boundary reactions, extracellular space, both ways: L-Methionine Sulfoxide; magnesium; Misonidazole; Misonidazole Glucuronide; Mn2+; D-Mannitol; Menaquinone 7; Morphine; Morphine 3-Glucuronide; Morphine 6-Glucuronide; Metronidazole; Metronidazole Beta-D-Glucuronide; Sodium; Nicotinate; Ammonium; Nisoldipine (M5); Nisoldipine (M5) Glucuronide; Norverapamil; Norverapamil Glucuronide; O2; octadecanoate (n-C18:0); O-Desmethylepigalantamine; O-Desmethylepigalantamine Glucuronide; O-Desmethylgalantamine; O-Desmethylgalantamine Glucuronide; Etravarine Monohydroxylated (M1, M2, M3); Etravarine Monohydroxylated Glucuronide (M7); P-Hydroxyphenobarbital; Phenobarbital O-Glucuronide; Ornithine; L-phenylalanine; Protoheme; p-hydroxyphenylpropionic acid; 3-(3-Hydroxyphenyl)Propionate Glucuronide; Phenacetin Glucuronide; hydrogenphosphate; (R)-Pantothenate; L-proline; Probenecid; Probenecid Acyl Beta-D-Glucuronide; Prontosil; Prontosil Glucuronide; Propranolol; Propranolol Glucuronide; Paroxetine Mi; Paroxetine Mii; Paroxetine Mii Glucuronide; Paroxetine Mi Glucuronide; Putrescine; pitavastatin; pitavastatin-glucuronide; pullulan (n=1200 repeat units, alpha-1,4 and alph-1,6 bounds); pravastatin; pravastatin glucuronide; R406; Lactam N-Glucuronide Of R406; R529; Glucuronide R529; Regorafenib; Repaglinide; Repaglinide Acyl-Beta-D-Glucuronide; D-ribose; Riboflavin; SKF 104557 (N-Despropyl Ropinirole); SKF 104557 Carbamyl Glucuronide; SKF 96990; SKF 96990 Glucuronide; Hydroxy Ropinirole; SKF 89124 Glucuronide; rosuvastatin; rosuvastatin-glucuronide; Salicin; Sb-611855 (Intermediate Of M3); Sb_Y (Intermediate Of M4); D-glucitol; SCH 488128; SCH 57871; SCH 57871 Glucuronide; L-serine; Nw 1689 (N-Dealkylated Safinamide); Nw 1689 Acyl Glucuronide; Sulfathiazole; Sulfathiazole Glucuronide; simvastatin-acyl-glucuronide; 2-Sulfamoylacetylphenol; 2-Sulfamoylacetylphenol Glucuronide; simvastatin dihydroxy acid form; SN-38; SN38 glucuronide; sulfate; Spermidine; Sulfinpyrazone; Sulfinpyrazone Glucuronide; Sulfinpyrazone Sulfone; Sulfinpyrazone Sulfone Glucuronide; Sitagliptin; Sitagliptin M3 (Ether Glucuronide Conjugate Of A Hydroxylated Derivative); Sitagliptin M4 (N-Carbomyl Glucuronide Conjugate); Succinate; Sucrose; N-(2-Methyl-3-Chlorophenyl)-Anthranilic Acid; Troglitazone; Troglitazone Glucuronide; Thiamin; L-threonine; thiomethyl-sulphoxide-conjugate-acetaminophen; Tolfenamic Acid; Tolfenamic Acid 1A; Tolfenamic Acid 1B; Tolfenamic Acid 1X; Tolfenamic Acid 2; Tolfenamic Acid 2A; Tolfenamic Acid 3; Tolfenamic Acid 4; N-(2-Hydroxymethyl-3-Chlorophenyl)-Anthranilic Acid; N-(2-Hydroxymethyl-3-Chloro-4-Hydroxyphenyl)-Anthranilic Acid; N-(2-Formyl-3-Chlorophenyl) Anthranilic Acid; N-(2-Methyl-3- Chloro-4-Hydroxyphenyl)-Anthranilic Acid; Tolfenamic Acid M4A; N-(2-Methyl-3-Chloro-5-Hydroxyphenyl)-Anthranilic Acid; Tolfenamic Acid M5A; Tolfenamic Acid M5B; N-(2-Carboxy-3-Chlorophenyl)-Anthranilic Acid; N-(2-Methyl-3-Chloro-4-Metoxyphenyl)-Anthranilic Acid; Telmisartan; Telmisartan Glucuronide; thiomethyl-conjugate-acetaminophen; Tolcapone; Tolcapone N-Acetyl Amino Metabolite; Tolcapone N-Acetyl Amino Glucuronide; Tolcapone Amine Derivative; Tolcapone Amine Glucuronide; Tolcapone 3-Beta-D-Glucuronide; Tempol 1-O-Glucuronide And 4-O-Glucoside; Tempol 4-O-Glucoside; Tempol 4-O-Glucuronide; Tempol Hydroxylamine; Trehalose; L-tryptophan; thiomethyl-sulphoxide-acetaminophen-glucuronide; L-tyrosine; uracil; Urea; L-valine; Xanthine; Zinc.

Genes: SAG0087_RS112115, SAG0087_RS113135, SAG0087_RS117550, SAG0087_RS119895, SAG0087_RS118945, SAG0087_RS112740, SAG0087_RS120700, SAG0087_RS113960, SAG0087_RS116815, SAG0087_RS112495, SAG0087_RS114515, SAG0087_RS117250, SAG0087_RS111345, SAG0087_RS117350, SAG0087_RS118940, SAG0087_RS111275, SAG0087_RS114395, SAG0087_RS114520, SAG0087_RS119460, SAG0087_RS115810, SAG0087_RS111900, SAG0087_RS112210, SAG0087_RS117020, SAG0087_RS111280, SAG0087_RS113345, SAG0087_RS115030, SAG0087_RS1000000121695, SAG0087_RS113690, SAG0087_RS120815, SAG0087_RS118740, SAG0087_RS115745, SAG0087_RS120780, SAG0087_RS119990, SAG0087_RS117970, SAG0087_RS113965, SAG0087_RS115990, SAG0087_RS118230, SAG0087_RS120455, SAG0087_RS118490, SAG0087_RS115020, SAG0087_RS119720, SAG0087_RS115005, SAG0087_RS117910, SAG0087_RS118885, SAG0087_RS115040, SAG0087_RS113530, SAG0087_RS113695, SAG0087_RS113525, SAG0087_RS114985, SAG0087_RS115080, SAG0087_RS115025, SAG0087_RS113770, SAG0087_RS114960, SAG0087_RS112165, SAG0087_RS113575, SAG0087_RS119525, SAG0087_RS118485, SAG0087_RS117440, SAG0087_RS113130, SAG0087_RS115015, SAG0087_RS114990, SAG0087_RS115090, SAG0087_RS112600, SAG0087_RS120425, SAG0087_RS119315, SAG0087_RS113955, SAG0087_RS118480, SAG0087_RS117725, SAG0087_RS115055, SAG0087_RS121025, SAG0087_RS118755, SAG0087_RS120500, SAG0087_RS114155, SAG0087_RS114975, SAG0087_RS115035, SAG0087_RS115075, SAG0087_RS114970, SAG0087_RS115045, SAG0087_RS120785, SAG0087_RS117160, SAG0087_RS117920, SAG0087_RS120370, SAG0087_RS114995, SAG0087_RS114980, SAG0087_RS1000000121420, SAG0087_RS1000000121615, SAG0087_RS118495, SAG0087_RS117155, SAG0087_RS115000, SAG0087_RS120185, SAG0087_RS119385, SAG0087_RS113355, SAG0087_RS115010, SAG0087_RS114150, SAG0087_RS120840, SAG0087_RS118235, SAG0087_RS114955, SAG0087_RS114965, SAG0087_RS115050, SAG0087_RS114160, SAG0087_RS118995, SAG0087_RS116405, SAG0087_RS118460, SAG0087_RS112490, SAG0087_RS115085, SAG0087_RS121015, SAG0087_RS112855, SAG0087_RS121010, SAG0087_RS115790, SAG0087_RS118000, SAG0087_RS115785, SAG0087_RS118060, SAG0087_RS115805, SAG0087_RS113000